One subsystem of AGORA2 Prevotella histicola JCM 15637 DNF00424, a genome-scale metabolic model of Prevotella histicola JCM 15637 DNF00424, version 2.01: 30 reactions and 10 genes.
Reactions are grouped by the subsystem they have in other AGORA2 strains.

1. 3-deoxy-D-manno-octulosonic-acid 8-phosphate synthease, reversible, EC 2.5.1.55
   D-Arabinose 5-phosphate + H2O + Phosphoenolpyruvate <=> 3-Deoxy-D-manno-octulosonate 8-phosphate + phosphate  (cytoplasm)
   Genes: JCM15637_RS01165

2. 3-deoxy-manno-octulosonate-8-phosphatase, EC 3.1.3.45
   H2O + 3-Deoxy-D-manno-octulosonate 8-phosphate => 3-Deoxy-D-manno-2-octulosonate + phosphate  (cytoplasm)
   Genes: JCM15637_RS00305

3. 3-deoxy-manno-octulosonate cytidylyltransferase, EC 2.7.7.38
   CTP + 3-Deoxy-D-manno-2-octulosonate => CMP-3-deoxy-D-manno-octulosonate + Diphosphate  (cytoplasm)
   Genes: JCM15637_RS00295

4. 3-deoxy-D-manno-octulosonic acid transferase, EC 2.4.99.13
   CMP-3-deoxy-D-manno-octulosonate + KDO-lipid IV(A) <=> CMP + H+ + KDO(2)-lipid IV(A)  (cytoplasm)
   Genes: JCM15637_RS06820

5. Endotoxin Synthesis (lauroyl transferase), EC 2.3.1.-
   Dodecanoyl-ACP (n-C12:0ACP) + KDO(2)-lipid IV(A) => acyl carrier protein + KDO(2)-lipid IV(A) with laurate  (cytoplasm)
   Genes: JCM15637_RS09950

6. Endotoxin Synthesis (myristoyl transferase), EC 2.3.1.-
   KDO(2)-lipid IV(A) with laurate + Myristoyl-ACP (n-C14:0ACP) => acyl carrier protein + KDO(2)-lipid (A)  (cytoplasm)

7. heptosyltransferase I (LPS core synthesis), EC 2.4.1.-
   ADP-L-glycero-D-manno-heptose + KDO(2)-lipid (A) => ADP + H+ + heptosyl-kdo2-lipidA  (cytoplasm)

8. heptosyltransferase II (LPS core synthesis), EC 2.4.1.-
   ADP-L-glycero-D-manno-heptose + heptosyl-kdo2-lipidA => ADP + H+ + heptosyl-heptosyl-kdo2-lipidA  (cytoplasm)

9. LPS heptose kinase I (LPS core synthesis), EC 2.7.1.166
   ATP + heptosyl-heptosyl-kdo2-lipidA => ADP + H+ + phospho-heptosyl-heptosyl-kdo2-lipidA  (cytoplasm)

10. heptosyltransferase III (LPS core synthesis), EC 2.4.1.-
   ADP-L-glycero-D-manno-heptose + phospho-heptosyl-heptosyl-kdo2-lipidA => ADP + H+ + heptosyl-phospho-heptosyl-heptosyl-kdo2-lipidA  (cytoplasm)

11. LPS heptose kinase II (LPS core synthesis), EC 2.7.1.167
   ATP + heptosyl-phospho-heptosyl-heptosyl-kdo2-lipidA => ADP + H+ + phospho-heptosyl-phospho-heptosyl-heptosyl-kdo2-lipidA  (cytoplasm)

12. 3-deoxy-D-manno-octulosonic acid transferase III (LPS core biosynthesis), EC 2.4.99.12
   CMP-3-deoxy-D-manno-octulosonate + phospho-heptosyl-phospho-heptosyl-heptosyl-kdo2-lipidA => CMP + H+ + kdo-phospho-heptosyl-phospho-heptosyl-heptosyl-kdo2-lipidA  (cytoplasm)

13. rhamnosyltransferase I (LPS core biosynthesis), EC 2.4.1.-
   dTDP-L-rhamnose + kdo-phospho-heptosyl-phospho-heptosyl-heptosyl-kdo2-lipidA => dTDP + H+ + inner core oligosaccharide lipid A (E coli)  (cytoplasm)

14. glucosyltransferase I (LPS core synthesis), EC 2.4.1.-
   inner core oligosaccharide lipid A (E coli) + UDPglucose => glucosyl-inner core oligosaccharide lipid A + H+ + UDP  (cytoplasm)

15. galactosyltransferase I (LPS core synthesis), EC 2.4.1.-
   glucosyl-inner core oligosaccharide lipid A + UDPglucose => galactosyl-glucosyl-inner core oligosaccharide lipid A + H+ + UDP  (cytoplasm)

16. glucosyltransferase II (LPS core synthesis), EC 2.4.1.-
   galactosyl-glucosyl-inner core oligosaccharide lipid A + UDPglucose => glucosyl-galactosyl-glucosyl-inner core oligosaccharide lipid A + H+ + UDP  (cytoplasm)

17. glucosyltransferase III (LPS core synthesis), EC 2.4.1.-
   glucosyl-galactosyl-glucosyl-inner core oligosaccharide lipid A + UDPglucose => glucosyl-glucosyl-galactosyl-glucosyl-inner core oligosaccharide lipid A + H+ + UDP  (cytoplasm)

18. heptosyltransferase IV (LPS core synthesis), EC 2.4.1.56
   ADP-L-glycero-D-manno-heptose + glucosyl-glucosyl-galactosyl-glucosyl-inner core oligosaccharide lipid A => ADP + core oligosaccharide lipid A + H+  (cytoplasm)

19. 3-deoxy-D-manno-octulosonic acid transferase, EC 2.4.99.12
   CMP-3-deoxy-D-manno-octulosonate + 2,3,23-Tetrakis(beta-hydroxymyristoyl)-D-glucosaminyl-1,6-beta-D-glucosamine 1,4-bisphosphate => CMP + H+ + KDO-lipid IV(A)  (cytoplasm)
   Genes: JCM15637_RS06820

20. sedoheptulose 7-phosphate isomerase (reversible), EC 5.3.1.-
   Sedoheptulose 7-phosphate <=> D-Glycero-D-manno-heptose 7-phosphate  (cytoplasm)

21. D-glycero-D-manno-heptose 7-phosphate kinase, EC 2.7.1.167, 2.7.7.70
   ATP + D-Glycero-D-manno-heptose 7-phosphate => ADP + D-Glycero-D-manno-heptose 1,7-bisphosphate + H+  (cytoplasm)

22. D-glycero-D-manno-heptose 1,7-bisphosphate phosphatase, EC 3.1.3.82, 3.1.3.83
   D-Glycero-D-manno-heptose 1,7-bisphosphate + H2O => D-Glycero-D-manno-heptose 1-phosphate + phosphate  (cytoplasm)

23. D-glycero-D-manno-hepose 1-phosphate adenyltransferase, EC 2.7.1.167, 2.7.7.70
   ATP + D-Glycero-D-manno-heptose 1-phosphate + H+ => ADP-D-glycero-D-manno-heptose + Diphosphate  (cytoplasm)

24. ADP-D-glycero-D-manno-heptose epimerase, EC 5.1.3.20
   ADP-D-glycero-D-manno-heptose => ADP-L-glycero-D-manno-heptose  (cytoplasm)

25. dTDP-4-dehydrorhamnose reductase, reversible, EC 1.1.1.133
   dTDP-4-dehydro-6-deoxy-L-mannose(2-) + H+ + NADPH <=> dTDP-L-rhamnose + NADP+  (cytoplasm)
   Genes: JCM15637_RS05465

26. UDP-3-O-acetylglucosamine deacetylase, EC 3.5.1.108
   H2O + UDP-3-O-(3-hydroxytetradecanoyl)-N-acetylglucosamine => Acetate + UDP-3-O-(3-hydroxytetradecanoyl)-D-glucosamine  (cytoplasm)

27. UDP-3-O-(3-hydroxymyristoyl)glucosamine acyltransferase, EC 2.3.1.191
   (R)-3-Hydroxytetradecanoyl-[acyl-carrier protein] + UDP-3-O-(3-hydroxytetradecanoyl)-D-glucosamine => acyl carrier protein + H+ + UDP-2,3-bis(3-hydroxytetradecanoyl)glucosamine  (cytoplasm)
   Genes: JCM15637_RS01465

28. Lipid A disaccaride synthase, EC 2.4.1.182
   2,3-Bis(3-hydroxytetradecanoyl)-beta-D-glucosaminyl 1-phosphate + UDP-2,3-bis(3-hydroxytetradecanoyl)glucosamine => H+ + Lipid A Disaccharide + UDP  (cytoplasm)
   Genes: JCM15637_RS06405

29. Tetraacyldisaccharide 4kinase, EC 2.7.1.130
   ATP + Lipid A Disaccharide => ADP + H+ + 2,3,23-Tetrakis(beta-hydroxymyristoyl)-D-glucosaminyl-1,6-beta-D-glucosamine 1,4-bisphosphate  (cytoplasm)
   Genes: JCM15637_RS02910

30. UDP-sugar hydrolase, EC 3.6.1.45
   H2O + UDP-2,3-bis(3-hydroxytetradecanoyl)glucosamine => 2 H+ + 2,3-Bis(3-hydroxytetradecanoyl)-beta-D-glucosaminyl 1-phosphate + UMP  (cytoplasm)
   Genes: JCM15637_RS06215

Subsystem: Lipopolysaccharide biosynthesis